Drug metabolism in Proteus mirabilis ATCC 29906
Subsystem of AGORA2 Proteus mirabilis ATCC 29906, a genome-scale metabolic model of Proteus mirabilis ATCC 29906, version 2.01. It holds 8 reactions and 2 genes.
Reactions are grouped by the subsystem they have in other AGORA2 strains.

- O2 [periplasm] + R788 (Fostamatinib) [periplasm] → CO2 [periplasm] + H+ [cytoplasm] + phosphate [cytoplasm] + R406 [periplasm]. Glycerone Phosphate Phosphohydrolase (Fostamatinib), periplasmatic, no gene assigned.
- Chloramphenicol + H+ + NADPH ⇌ H2O + NADP+ + Nitrosochloramphenicol in the cytoplasm. Chloramphenicol Microbiota nitroreduction, encoded by 525369.4.394.peg.
- 4 H+ [cytoplasm] + 0.5 O2 [cytoplasm] + Ubiquinol-8 [cytoplasm] → H2O [cytoplasm] + 4 H+ [periplasm] + Ubiquinone-8 [cytoplasm]. Cytochrome Cbb3 oxidase (Ubiquinol), periplasmatic, no gene assigned.
- Clonazepam + 3 H+ + 3 NADPH ⇌ 7-Aminoclonazepam + 2 H2O + 3 NADP+ in the cytoplasm. Clonazepam Microbiota nitroreduction, encoded by 525369.4.394.peg.
- 5-Fluorocytosine + H2O + H+ → 5-Fluorouracil + Ammonium in the cytoplasm. Cytosine Deaminase (5-Fluorocytosine), encoded by 525369.4.327.peg.
- ATP [cytoplasm] + H2O [cytoplasm] + potassium [periplasm] → ADP [cytoplasm] + H+ [periplasm] + potassium [cytoplasm] + phosphate [cytoplasm]. H+/K+ Gastric/Non-Gastric P-ATPase And ABC ATPase, periplasmatic (EC 3.6.3.10, 3.6.3.12), no gene assigned.
- 3 H+ + 3 NADPH + Nitrazepam, Benzalin, Neozepam ⇌ 7-Amino Nitrozepam + 2 H2O + 3 NADP+ in the cytoplasm. Nitrazepam Microbiota nitroreduction, encoded by 525369.4.394.peg.
- 2 H+ [periplasm] + NADH [cytoplasm] + NADP+ [cytoplasm] → 2 H+ [cytoplasm] + NAD+ [cytoplasm] + NADPH [cytoplasm]. NAD(P) transhydrogenase, periplasmatic (EC 1.6.1.1), no gene assigned.

Genes: 525369.4.394.peg, 525369.4.327.peg